One subsystem of Prevotella_stercorea_DSM_18206 (opencobra/cobratoolbox), a genome-scale metabolic model of Leyella stercorea DSM 18206: 7 reactions and 1 gene.

1. Cobinamide adenyltransferase, EC 2.5.1.17
   proton + ATP + Cobinamide ⇌ triphosphate(5-) + Adenosyl cobinamide  (cytosol)
   Genes: g.23116.CDS.2132

2. Adenosyl cobinamide kinase (GTP)
   GTP + Adenosyl cobinamide → proton + Adenosyl cobinamide phosphate + GDP  (cytosol)

3. Adenosyl cobinamide phosphate guanyltransferase, EC 2.7.7.62
   proton + Adenosyl cobinamide phosphate + GTP → Diphosphate + Adenosine-GDP-cobinamide  (cytosol)

4. Adenosylcobalamin 5-phosphate synthase, EC 2.7.8.26
   Adenosine-GDP-cobinamide + N1-(alpha-D-ribosyl)-5,6-dimethylbenzimidazole → proton + Adenosylcobalamin + GMP  (cytosol)

5. cob(I)alamin adenosyltransferase, EC 2.5.1.17
   proton + ATP + Cob(I)alamin ⇌ triphosphate(5-) + Adenosylcobalamin  (cytosol)
   Genes: g.23116.CDS.2132

6. cob(I)yrinic acid a,c-diamide adenosyltransferase, EC 2.5.1.17
   proton + ATP + Cob(I)yrinate a,c diamide → triphosphate(5-) + Adenosyl cobyrinate diamide  (cytosol)
   Genes: g.23116.CDS.2132

7. alpha-ribazole 5-phosphate phosphatase, EC 3.1.3.73
   Water + N1-(5-Phospho-alpha-D-ribosyl)-5,6-dimethylbenzimidazole → hydrogenphosphate + N1-(alpha-D-ribosyl)-5,6-dimethylbenzimidazole  (cytosol)

Subsystem: Vitamin B12 metabolism